Gut microbiome atlas model msp_1820: Galactose metabolism
Organism: Clostridium sp. CL-2 (metagenomic species pangenome msp_1820)
22 reactions.
The model file names no subsystems; reactions are grouped by the subsystem or pathway that their identifiers have in BiGG, VMH, KEGG or MetaCyc, so a group may be only a fragment of its pathway.

1. UDPglucose 4-epimerase, EC 5.1.3.2
   UDP-glucose <=> UDP-galactose  (cytosol)

2. UDPglucose:alpha-D-galactose-1-phosphate uridylyltransferase, EC 2.7.7.12
   UDP-glucose + D-Galactose 1-phosphate <=> UDP-galactose + Glucose-1-phosphate  (cytosol)

3. Galactosylglycerol galactohydrolase, EC 3.2.1.22
   H2O + Galactosylglycerol => Glycerol + Galactose  (cytosol)

4. ATP:D-galactose 1-phosphotransferase, EC 2.7.1.6
   ATP + Galactose => ADP + D-Galactose 1-phosphate  (cytosol)

5. 1-alpha-D-Galactosyl-myo-inositol galactohydrolase, EC 3.2.1.22
   H2O + Galactinol => Galactose + L-Inositol  (cytosol)

6. Epimelibiose galactohydrolase, EC 3.2.1.22
   H2O + Epimelibiose => Galactose + D-Mannose  (cytosol)

7. Melibiitol galactohydrolase, EC 3.2.1.22
   H2O + Melibiitol => Galactose + Sorbitol  (cytosol)

8. D-Galactose 6-phosphate ketol-isomerase, EC 5.3.1.26
   6-Phospho-D-galactose <=> D-Tagatose 6-phosphate  (cytosol)

9. ATP:D-tagatose-6-phosphate 1-phosphotransferase, EC 2.7.1.11, 2.7.1.144, 2.7.1.145, 2.7.1.56
   ATP + D-Tagatose 6-phosphate => ADP + D-Tagatose 1,6-biphosphate  (cytosol)

10. D-Tagatose 1,6-bisphosphate triosephosphate lyase, EC 4.1.2.40
   D-Tagatose 1,6-biphosphate <=> Glycerone-phosphate + Glyceraldehyde3-phosphate  (cytosol)

11. ITP:D-Tagatose 6-phosphate 1-phosphotransferase, EC 2.7.1.11
   ITP + D-Tagatose 6-phosphate <=> IDP + D-Tagatose 1,6-biphosphate  (cytosol)

12. CTP:D-Tagatose 6-phosphate 1-phosphotransferase, EC 2.7.1.11
   CTP + D-Tagatose 6-phosphate => CDP + D-Tagatose 1,6-biphosphate  (cytosol)

13. UTP:D-Tagatose 6-phosphate 1-phosphotransferase, EC 2.7.1.11
   UTP + D-Tagatose 6-phosphate => UDP + D-Tagatose 1,6-biphosphate  (cytosol)

14. a-galactosidase (stachyose), EC 3.2.1.22
   H2O + Stachyose => Galactose + Melitose  (cytosol)

15. Raffinose galactohydrolase, EC 3.2.1.22
   H2O + Melitose => Sucrose + Galactose  (cytosol)

16. alpha-D-Glucoside glucohydrolase, EC 3.2.1.20, 3.2.1.26, 3.2.1.48
   H2O + Sucrose => D-Glucose + D-Fructose  (cytosol)

17. Raffinose fructohydrolase, EC 3.2.1.26
   H2O + Melitose => D-Fructose + Melibiose  (cytosol)

18. alpha-D-Glucoside glucohydrolase, EC 3.2.1.20, 3.2.1.22
   H2O + Melibiose => D-Glucose + Galactose  (cytosol)

19. Stachyose fructohydrolase, EC 3.2.1.26
   H2O + Stachyose => D-Fructose + Manninotriose  (cytosol)

20. rxn03838, EC 3.2.1.22
   H2O + Manninotriose => Galactose + Melibiose  (cytosol)

21. Protein-N(pai)-phosphohistidine:N-Acetyl-D-galactosamine, EC 2.7.1.69
   H+ + N-Acetyl-D-chondrosamine + Protein N-pros-phosphohistidine => N-Acetyl-D-galactosamine 6-phosphate + Protein histidine  (cytosol)

22. Protein-N(pai)-phosphohistidine:D-Galactosamine, EC 2.7.1.69
   H+ + D-Chondrosamine + Protein N-pros-phosphohistidine => D-Galactosamine 6-phosphate + Protein histidine  (cytosol)